No description (dengxiao01/model_contorl), a genome-scale metabolic model of Synechocystis sp. PCC 6803 substr. Kazusa: subsystems with one or two reactions
The model file names no subsystems; reactions are grouped by the subsystem or pathway that their identifiers have in BiGG, VMH, KEGG or MetaCyc, so a group may be only a fragment of its pathway.

Glutamate metabolism;Nitrogen metabolism
- H(+) + L-glutamine + ADP + phosphate <-> ATP + NH4(+) + L-glutamate in the generic compartment 1. mnxr100024 (EC 6.3.1.2), encoded by glnA;slr1756.

Glutamate metabolism
- L-glutamine + H2O <-> NH4(+) + L-glutamate in the generic compartment 1. mnxr100030 (EC 1.4.1.13, 1.4.1.14, 1.4.7.1, 2.4.2.14, 3.5.1.2, 3.5.1.38, 4.3.3.6, 6.3.4.2, 6.3.5.2, 6.3.5.4, 6.3.5.5, 6.3.5.7), encoded by glsA;slr2079 or hisH;slr0084 or purQ;slr0520.

Glutamate metabolism;Nitrogen metabolism;Arginine and proline metabolism
- H(+) + 2-oxoglutarate + NH4(+) + NADPH <-> NADP(+) + L-glutamate + H2O in the generic compartment 1. mnxr100086 (EC 1.4.1.13, 1.4.1.3, 1.4.1.4), encoded by gdhA;slr0710.

Amino acids and related molecules
- glutathione + H2O <-> L-cysteinylglycine + L-glutamate in the generic compartment 1. mnxr100136 (EC 2.3.2.2, 3.4.19.13), encoded by ggt;slr1269.

Glyoxylate and dicarboxylate metabolism
- glycine + O2 + H2O <-> glyoxylate + NH4(+) + H2O2 in the generic compartment 1. mnxr100352 (EC 1.4.3.19, 1.4.3.2, 1.4.3.3), encoded by thiO/thiG;slr0633.
- D-ribulose 1,5-bisphosphate + O2 <-> 2 H(+) + 2-phosphoglycolate + (2R)-3-phosphoglycerate in the generic compartment 1. mnxr191183 (EC 4.1.1.-, 4.1.1.39), encoded by cbbL;rbcL;slr0009.

Nitrogen metabolism
- CO2 + H2O <-> H(+) + hydrogencarbonate in the generic compartment 1. mnxr100482 (EC 4.2.1.1), encoded by ccaA;icfA;slr1347.
- 2 CO2 + NH4(+) <-> 3 H(+) + hydrogencarbonate + cyanate in the generic compartment 1. mnxr138188 (EC 4.2.1.104), encoded by cynS;slr0899.

Glycine, serine and threonine metabolism;Lysine biosynthesis
- H(+) + L-aspartate 4-semialdehyde + NADPH <-> L-homoserine + NADP(+) in the generic compartment 1. mnxr100734 (EC 1.1.1.3), encoded by hom;sll0455.

Amino acid metabolism: Homoserine biosynthesis
- NADH + H(+) + L-aspartate 4-semialdehyde <-> L-homoserine + NAD(+) in the generic compartment 1. mnxr100735 (EC 1.1.1.3), encoded by hom;sll0455.

Amino acid metabolism: Proline and Arginine metabolism
- N-acetyl-L-glutamate + L-ornithine <-> L-glutamate + N(2)-acetyl-L-ornithine in the generic compartment 1. mnxr102221 (EC 2.3.1.35), encoded by argJ;sll1883.
- N-acetyl-L-glutamate 5-semialdehyde + L-glutamate <-> 2-oxoglutarate + N(2)-acetyl-L-ornithine in the generic compartment 1. mnxr95388 (EC 2.6.1.11), encoded by argD;slr1022.

Amino Acid Metabolism
- NADH + (S)-1-pyrroline-5-carboxylate + 2 H(+) <-> L-proline + NAD(+) in the generic compartment 1. mnxr102303 (EC 1.5.1.2, 1.5.99.8), encoded by proC;slr0661.

Glycine and Serine Metabolism
- NADH + H(+) + 3-phosphooxypyruvate <-> (2R)-3-phosphoglycerate + NAD(+) in the generic compartment 1. mnxr102527 (EC 1.1.1.95), encoded by serA;sll1908.
- (6R)-5,10-methylene-5,6,7,8-tetrahydrofolate + glycine + H2O <-> (6S)-5,6,7,8-tetrahydrofolate + L-serine in the generic compartment 1. mnxr188117 (EC 2.1.2.1), encoded by glyA;sll1931.

Glycolysis/Gluconeogenesis/Entner-Doudoroff pathway
- (2R)-2-phosphoglycerate <-> (2R)-3-phosphoglycerate in the generic compartment 1. mnxr102547 (EC 5.4.2.1, 5.4.2.11, 5.4.2.12), encoded by gpmI;pgm;slr1945.

Phenylalanine, tyrosine and tryptophan biosynthesis
- 1-(2-carboxyphenylamino)-1-deoxy-D-ribulose 5-phosphate <-> N-(5-phospho-beta-D-ribosyl)anthranilate in the generic compartment 1. mnxr103156 (EC 5.3.1.24), encoded by trpF;sll0356.
- 3-phosphoshikimate + phosphoenolpyruvate <-> 5-O-(1-carboxyvinyl)-3-phosphoshikimate + phosphate in the generic compartment 1. mnxr103226 (EC 2.5.1.19), encoded by aroA;slr0444.

Tetrahydrobiopterin
- (4aS,6R)-4a-hydroxy-L-erythro-5,6,7,8-tetrahydrobiopterin <-> (6R)-L-erythro-6,7-dihydrobiopterin + H2O in the generic compartment 1. mnxr104802 (EC 4.2.1.96), encoded by ssl2296.

UREA CYCLE
- urea + 2 H(+) + H2O <-> CO2 + 2 NH4(+) in the generic compartment 1. mnxr105153 (EC 3.5.1.5), encoded by ureC;sll1750 or ureB;sll0420 or ureA;slr1256.

Cofactor biosynthesis: Thiamine (B1)
- (S)-S-adenosyl-L-methionine + 5-amino-1-(5-phospho-beta-D-ribosyl)imidazole <-> 5'-deoxyadenosine + 4-amino-2-methyl-5-(phosphooxymethyl)pyrimidine + 3 H(+) + formate + CO + L-methionine in the generic compartment 1. mnxr108194 (EC 4.1.99.17), encoded by thiC;slr0118.

Lysine biosynthesis
- NADH + (2S,4S)-4-hydroxy-2,3,4,5-tetrahydrodipicolinate + H(+) <-> (S)-2,3,4,5-tetrahydrodipicolinate + NAD(+) + H2O in the generic compartment 1. mnxr108727 (EC 1.17.1.8), encoded by dapB;sll1058.
- UDP-N-acetyl-alpha-D-muramoyl-L-alanyl-gamma-D-glutamyl-meso-2,6-diaminoheptanedioate + H(+) + ADP + phosphate <-> ATP + meso-2,6-diaminoheptanedioate + UDP-N-acetyl-alpha-D-muramoyl-L-alanyl-D-glutamate in the generic compartment 1. mnxr147821 (EC 6.3.2.13), encoded by murE;slr0528.

glucosylglycerol biosynthesis
- ADP-alpha-D-glucose + sn-glycerol 3-phosphate <-> H(+) + 2-O-(alpha-D-glucopyranosyl)-sn-glycerol 3-phosphate + ADP in the generic compartment 1. mnxr109486 (EC 2.4.1.213), encoded by ggpS;sll1566.
- 2-O-(alpha-D-glucopyranosyl)glycerol + phosphate <-> 2-O-(alpha-D-glucopyranosyl)-sn-glycerol 3-phosphate + H2O in the generic compartment 1. mnxr109839 (EC 3.1.3.69), encoded by stpA;slr0746.

Methane metabolism
- (2R)-O-phospho-3-sulfolactate + H2O <-> (R)-3-sulfolactate + phosphate in the generic compartment 1. mnxr109837 (EC 3.1.3.71), encoded by comB;slr1718.
- beta-D-fructose 1,6-bisphosphate <-> D-glyceraldehyde 3-phosphate + dihydroxyacetone phosphate in the generic compartment 1. mnxr153519 (EC 4.1.2.13, 4.1.2.40), encoded by fda;fbaB;slr0943 or fbaA;fda;sll0018.

superpathway of pyridoxal 5'-phosphate biosynthesis and salvage
- NADH + 3-amino-2-oxopropyl phosphate + CO2 <-> 4-(phosphooxy)-L-threonine + NAD(+) in the generic compartment 1. mnxr109874 (EC 1.1.1.262), encoded by pdxA;sll0660.

Vitamin B6 metabolism
- 3-amino-2-oxopropyl phosphate + 1-deoxy-D-xylulose 5-phosphate <-> H(+) + pyridoxine 5'-phosphate + phosphate + 2 H2O in the generic compartment 1. mnxr109875 (EC 2.6.99.2), encoded by pdxJ;slr1779.

formaldehyde oxidation II (glutathione-dependent)
- H(+) + NADPH + S-formylglutathione <-> NADP(+) + S-(hydroxymethyl)glutathione in the generic compartment 1. mnxr110840 (EC 1.1.1.1, 1.1.1.284), encoded by frmA;sll0990.

NADH repair (prokaryotes)
- NADH + H(+) + AMP + phosphate <-> (6S)-NADHX + ADP in the generic compartment 1. mnxr113625 (EC 4.2.1.-, 4.2.1.136), encoded by nnr;sll1433.

NADPH repair (prokaryotes)
- H(+) + AMP + NADPH + phosphate <-> (6S)-NADPHX + ADP in the generic compartment 1. mnxr113626 (EC 4.2.1.-, 4.2.1.136), encoded by nnr;sll1433.
- (6S)-NADPHX <-> (6R)-NADPHX in the generic compartment 1. mnxr113638 (EC 5.1.99.-, 5.1.99.6), encoded by nnr;sll1433.

NADH repair
- (6S)-NADHX <-> (6R)-NADHX in the generic compartment 1. mnxr113637 (EC 5.1.99.-, 5.1.99.6), encoded by nnr;sll1433.

phytol salvage pathway
- CDP + phytyl phosphate + H(+) <-> CTP + phytol in the generic compartment 1. mnxr113980 (EC 2.7.1.-, 2.7.1.182), encoded by vte5;slr1652.

plastoquinol-9 biosynthesis I
- (S)-S-adenosyl-L-methionine + 2-methyl-6-all-trans-nonaprenylbenzene-1,4-diol <-> S-adenosyl-L-homocysteine + H(+) + plastoquinol-9 in the generic compartment 1. mnxr114028 (EC 2.1.1.-, 2.1.1.295), encoded by sll0418.

vitamin E biosynthesis (tocotrienols)
- (S)-S-adenosyl-L-methionine + 6-geranylgeranyl-2-methylbenzene-1,4-diol <-> S-adenosyl-L-homocysteine + 6-geranylgeranyl-2,3-dimethylbenzene-1,4-diol + H(+) in the generic compartment 1. mnxr114029 (EC 2.1.1.295), encoded by sll0418.

Thiamine metabolism
- 4-amino-2-methyl-5-(diphosphooxymethyl)pyrimidine + 2 H(+) + 2-(2-carboxy-4-methylthiazol-5-yl)ethyl phosphate <-> diphosphate + CO2 + thiamine phosphate in the generic compartment 1. mnxr114031 (EC 2.5.1.3), encoded by thiE;sll0635.
- CO2 + 1-deoxy-D-xylulose 5-phosphate <-> H(+) + pyruvate + D-glyceraldehyde 3-phosphate in the generic compartment 1. mnxr153417 (EC 2.2.1.7), encoded by dxs;sll1945.

thiamine diphosphate biosynthesis I (E. coli)
- 4-amino-2-methyl-5-(diphosphooxymethyl)pyrimidine + 2 H(+) + 2-[(2R,5Z)-2-carboxy-4-methylthiazol-5(2H)-ylidene]ethyl phosphate <-> diphosphate + CO2 + thiamine phosphate in the generic compartment 1. mnxr114610 (EC 2.5.1.3), encoded by thiE;sll0635.

L-glutamate degradation V (via hydroxyglutarate)
- NADH + H(+) + 2-oxoglutarate <-> (R)-2-hydroxyglutarate + NAD(+) in the generic compartment 1. mnxr114634 (EC 1.1.1.399, 1.1.1.95, 1.1.99.2), encoded by serA;sll1908.

guanylyl molybdenum cofactor biosynthesis
- GTP + Mo-molybdopterin + H(+) <-> Mo-molybdopterin guanine dinucleotide + diphosphate in the generic compartment 1. mnxr114873 (EC 2.7.7.77), encoded by moaC/mobA;slr0902.

Pyruvate metabolism/TCA Reactions
- oxaloacetate + phosphate <-> hydrogencarbonate + phosphoenolpyruvate in the generic compartment 1. mnxr116110 (EC 4.1.1.31), encoded by ppc;sll0920.

molybdenum cofactor biosynthesis
- (8S)-3',8-cyclo-7,8-dihydroguanosine 5'-triphosphate <-> cyclic pyranopterin phosphate + diphosphate in the generic compartment 1. mnxr121181 (EC 4.6.1.17), encoded by moaC/mobA;slr0902.

CDP-diacylglycerol biosynthesis III
- an acyl phosphate + sn-glycerol 3-phosphate <-> a 1-acyl-sn-glycero-3-phosphate + phosphate in the generic compartment 1. mnxr122885 (EC 2.3.1.275), encoded by plsY;sll1973.

anhydromuropeptides recycling II
- N-acetyl-beta-D-muramate 6-phosphate + H(+) + ADP <-> 1,6-anhydro-N-acetyl-beta-muramate + ATP + H2O in the generic compartment 1. mnxr126222 (EC 2.7.1.170), encoded by anmK;slr1179.

Starch and sucrose metabolism
- ADP-alpha-D-glucose + diphosphate <-> alpha-D-glucose 1-phosphate + H(+) + ATP in the generic compartment 1. mnxr145051 (EC 2.7.7.27), encoded by glgC;agp;slr1176.

Oxidative Phosphorylation
- diphosphate + H2O <-> H(+) + 2 phosphate in the generic compartment 1. mnxr145285 (EC 3.1.3.1, 3.1.3.2, 3.6.1.1, 3.6.2.1), encoded by ppa;ipyR;slr1622.

Lipopolysaccharide biosynthesis
- UDP + H(+) + lipid A disaccharide (E. coli) <-> UDP-2-N,3-O-bis[(3R)-3-hydroxytetradecanoyl]-alpha-D-glucosamine + 2-N,3-O-bis[(3R)-3-hydroxytetradecanoyl]-alpha-D-glucosaminyl 1-phosphate in the generic compartment 1. mnxr145456 (EC 2.4.1.182), encoded by lpxB;slr0015.
- UDP-3-O-[(3R)-3-hydroxytetradecanoyl]-N-acetyl-alpha-D-glucosamine + H2O <-> UDP-3-O-[(3R)-3-hydroxytetradecanoyl]-alpha-D-glucosamine + acetate in the generic compartment 1. mnxr192046 (EC 3.5.1.108), encoded by lpxC;sll1508.

Carbohydrates and related molecules
- 2-(3,4-dihydroxybenzoyloxy)-4,6-dihydroxybenzoate + CO <-> quercetin + O2 in the generic compartment 1. mnxr146196 (EC 1.13.11.24), encoded by sll1773.

Calvin-Benson-Bassham cycle
- D-ribulose 5-phosphate <-> aldehydo-D-ribose 5-phosphate in the generic compartment 1. mnxr146354 (EC 5.3.1.6, 5.3.1.9), encoded by rpiA;slr0194.

Glycine, serine and threonine metabolism
- (1S,2R)-1-C-(indol-3-yl)glycerol 3-phosphate + L-serine <-> D-glyceraldehyde 3-phosphate + L-tryptophan + H2O in the generic compartment 1. mnxr146414 (EC 4.2.1.20), encoded by trpA;slr0966 or trpB;slr0543.

D-Glutamine and D-glutamate metabolism
- H(+) + ADP + UDP-N-acetyl-alpha-D-muramoyl-L-alanyl-D-glutamate + phosphate <-> D-glutamate + ATP + UDP-N-acetyl-alpha-D-muramoyl-L-alanine in the generic compartment 1. mnxr146663 (EC 6.3.2.9), encoded by murD;sll2010.

Glutathione metabolism
- an S-substituted L-cysteinylglycine + L-glutamate <-> an S-substituted glutathione + H2O in the generic compartment 1. mnxr148455 (EC 2.3.2.2, 3.4.19.13), encoded by ggt;slr1269.
- CO2 + 2-oxoglutarate + NADPH <-> D-threo-isocitrate + NADP(+) in the generic compartment 1. mnxr191122 (EC 1.1.1.42), encoded by icd;slr1289.

Valine, leucine and isoleucine biosynthesis
- acetyl-CoA + pyruvate + H2O <-> (3R)-citramalate + H(+) + CoA in the generic compartment 1. mnxr149906 (EC 2.3.1.182, 2.3.3.13), encoded by cimA;sll1564.

superpathway of adenosylcobalamin salvage from cobinamide I
- adenosylcob(III)inamide-GDP + alpha-ribazole 5'-phosphate <-> GMP + H(+) + adenosylcob(III)alamin 5'-phosphate in the generic compartment 1. mnxr151023 (EC 2.7.8.26), encoded by cobS;slr0636.

Amino sugar and nucleotide sugar metabolism
- N-acetyl-beta-D-muramate 6-phosphate + H2O <-> N-acetyl-alpha-D-glucosamine 6-phosphate + (R)-lactate in the generic compartment 1. mnxr151354 (EC 4.2.1.126), encoded by murQ;sll0861.

Folate biosynthesis
- 6-hydroxymethyl-7,8-dihydropterin + glycolaldehyde <-> 7,8-dihydroneopterin in the generic compartment 1. mnxr151401 (EC 4.1.2.25), encoded by folB;slr1626.

Pentose and glucuronate interconversions
- UTP + alpha-D-glucose 1-phosphate + H(+) <-> UDP-alpha-D-glucose + diphosphate in the generic compartment 1. mnxr152166 (EC 2.7.7.23, 2.7.7.64, 2.7.7.9), encoded by cugP;sll1558.

Biomass and maintenance functions
- H(+) + ADP + phosphate <-> ATP + H2O in the generic compartment 1. mnxr153054 (EC 2.3.1.193, 2.7.1.1, 2.7.1.2, 2.7.11.24, 3.1.3.1, 3.1.3.2, 3.1.3.29, 3.4.21.53, 3.6.1.-, 3.6.1.15, 3.6.1.3, 3.6.1.5, 3.6.1.8, 3.6.2.1, 3.6.3.1, 3.6.3.10, 3.6.3.11, 3.6.3.12, 3.6.3.14, 3.6.3.15, 3.6.3.16, 3.6.3.17, 3.6.3.18, 3.6.3.19, 3.6.3.2, 3.6.3.20, 3.6.3.21, 3.6.3.22, 3.6.3.23, 3.6.3.24, 3.6.3.25, 3.6.3.26, 3.6.3.27, 3.6.3.28, 3.6.3.29, 3.6.3.3, 3.6.3.30, 3.6.3.31, 3.6.3.32, 3.6.3.33, 3.6.3.34, 3.6.3.35, 3.6.3.36, 3.6.3.37, 3.6.3.38, 3.6.3.39, 3.6.3.4, 3.6.3.40, 3.6.3.41, 3.6.3.42, 3.6.3.43, 3.6.3.44, 3.6.3.46, 3.6.3.47, 3.6.3.48, 3.6.3.49, 3.6.3.5, 3.6.3.50, 3.6.3.51, 3.6.3.52, 3.6.3.53, 3.6.3.54, 3.6.3.55, 3.6.3.6, 3.6.3.7, 3.6.3.8, 3.6.3.9, 3.6.4.1, 3.6.4.10, 3.6.4.11, 3.6.4.12, 3.6.4.13, 3.6.4.2, 3.6.4.3, 3.6.4.4, 3.6.4.5, 3.6.4.6, 3.6.4.7, 3.6.4.8, 3.6.4.9, 5.6.1.1, 5.6.1.7, 5.6.1.8, 7.1.2.1, 7.1.2.2, 7.6.2.1, 7.6.2.2), encoded by pma1;sll1614 or crhR;deaD;slr0083 or dnaB;slr0833 or recG;slr0020 or recQ;slr1536 or ruvA;sll0876 or ruvB;sll0613.

factor 420 biosynthesis
- (S)-S-adenosyl-L-methionine + 5-amino-6-(D-ribitylamino)uracil + L-tyrosine <-> 5'-deoxyadenosine + 5-amino-5-(4-hydroxybenzyl)-6-(D-ribitylimino)-5,6-dihydrouracil + 2-iminoacetate + H(+) + L-methionine in the generic compartment 1. mnxr170448 (EC 2.5.1.147), encoded by cofH;sll1659.
- (S)-S-adenosyl-L-methionine + 5-amino-5-(4-hydroxybenzyl)-6-(D-ribitylimino)-5,6-dihydrouracil <-> 5'-deoxyadenosine + 7,8-didemethyl-8-hydroxy-5-deazariboflavin + H(+) + NH4(+) + L-methionine in the generic compartment 1. mnxr192465 (EC 4.3.1.32), encoded by cofG;sll1285.

Pantothenate and CoA biosynthesis
- (2S)-2-acetolactate + H(+) + NADPH <-> NADP(+) + (2R)-2,3-dihydroxy-3-methylbutanoate in the generic compartment 1. mnxr173045 (EC 1.1.1.383, 1.1.1.86), encoded by ilvC;sll1363.

Ubiquinone and other pterpenoids biosynthesis
- (S)-S-adenosyl-L-methionine + 2-methyl-6-phytyl-1,4-benzene-1,4-diol <-> S-adenosyl-L-homocysteine + H(+) + 2,3-dimethyl-6-phytylbenzene-1,4-diol in the generic compartment 1. mnxr188449 (EC 2.1.1.-, 2.1.1.295), encoded by sll0418.

NAD Metabolism
- deamido-NAD(+) + diphosphate <-> nicotinate beta-D-ribonucleotide + H(+) + ATP in the generic compartment 1. mnxr188513 (EC 2.7.7.1, 2.7.7.18), encoded by nadD;sll1916.

Purine metabolism (De novo)
- N(1)-(5-phospho-beta-D-ribosyl)glycinamide + H(+) + ADP + phosphate <-> 5-phospho-beta-D-ribosylamine + glycine + ATP in the generic compartment 1. mnxr188698 (EC 6.3.4.13), encoded by purD;slr1159.

Nucleotides
- adenosine 5'-phosphosulfate + diphosphate <-> H(+) + ATP + sulfate in the generic compartment 1. mnxr188820 (EC 2.7.7.4), encoded by sat;slr1165.

Cysteine metabolism;Sulfur metabolism
- acetyl-CoA + L-serine <-> O-acetyl-L-serine + CoA in the generic compartment 1. mnxr188826 (EC 2.3.1.30), encoded by cysE;slr1348.

Pyrimidine metabolism
- (6R)-5,10-methylene-5,6,7,8-tetrahydrofolate + H(+) + dUMP + NADPH <-> (6S)-5,6,7,8-tetrahydrofolate + dTMP + NADP(+) in the generic compartment 1. mnxr188918 (EC 1.5.1.3, 2.1.1.148, 2.1.1.45), encoded by thyX;sll1635.

Tryptophan metabolism
- acetoacetyl-CoA + CoA <-> 2 acetyl-CoA in the generic compartment 1. mnxr190494 (EC 2.3.1.16, 2.3.1.38, 2.3.1.9), encoded by phaA;slr1993.

Murein Recycling
- D-alanyl-D-alanine + H2O <-> 2 D-alanine in the generic compartment 1. mnxr190640 (EC 3.4.11.19, 3.4.13.22, 3.4.17.14), encoded by ddpX;vanX;slr1679.

Cofactor and Prosthetic Group Biosynthesis, Pantothenate and CoA Biosynthesis
- 3'-dephospho-CoA + diphosphate <-> H(+) + (R)-4'-phosphopantetheine + ATP in the generic compartment 1. mnxr190696 (EC 2.7.7.3), encoded by coaD;kdtB;slr0847.

Valine, leucine and isoleucine degradation;Valine, leucine and isoleucine biosynthesis
- (S)-3-methyl-2-oxopentanoate + L-glutamate <-> 2-oxoglutarate + L-isoleucine in the generic compartment 1. mnxr190730 (EC 2.6.1.42), encoded by ilvE;slr0032.
- L-valine + 2-oxoglutarate <-> 3-methyl-2-oxobutanoate + L-glutamate in the generic compartment 1. mnxr96230 (EC 2.6.1.42, 2.6.1.6), encoded by ilvE;slr0032.

Nicotinate and nicotinamide metabolism
- deamido-NAD(+) + L-glutamine + ATP + H2O <-> diphosphate + H(+) + AMP + L-glutamate + NAD(+) in the generic compartment 1. mnxr190938 (EC 6.3.5.1), encoded by nadE;slr1691.
- diphosphate + NAD(+) <-> H(+) + beta-nicotinamide D-ribonucleotide + ATP in the generic compartment 1. mnxr95841 (EC 2.7.7.1, 2.7.7.18), encoded by slr0787.

Carbon fixation in photosynthetic organisms
- D-ribulose 1,5-bisphosphate + H(+) + ADP <-> D-ribulose 5-phosphate + ATP in the generic compartment 1. mnxr191166 (EC 2.7.1.19), encoded by prk;ptk;sll1525.
- D-ribulose 1,5-bisphosphate + CO2 + H2O <-> 2 H(+) + 2 (2R)-3-phosphoglycerate in the generic compartment 1. mnxr191185 (EC 4.1.1.39), encoded by cbbL;rbcL;slr0009.

ROS Detoxification
- 2 superoxide + 2 H(+) <-> H2O2 + O2 in the generic compartment 1. mnxr191196 (EC 1.15.1.1), encoded by sodB;slr1516.
- 2 H2O2 <-> O2 + 2 H2O in the generic compartment 1. mnxr96455 (EC 1.11.1.21, 1.11.1.6, 1.14.18.1), encoded by katG;sll1987.

Alanine and aspartate metabolism;Glycine, serine and threonine metabolism
- L-aspartate + 2-oxoglutarate <-> oxaloacetate + L-glutamate in the generic compartment 1. mnxr192556 (EC 2.6.1.1, 2.6.1.19, 2.6.1.42, 2.6.1.5, 2.6.1.57), encoded by aspC;sll0402.

Valine, leucine and isoleucine degradation
- L-leucine + 2-oxoglutarate <-> 4-methyl-2-oxopentanoate + L-glutamate in the generic compartment 1. mnxr192686 (EC 2.6.1.1, 2.6.1.42, 2.6.1.57, 2.6.1.6, 2.6.1.67, 2.6.1.88), encoded by ilvE;slr0032.

biotin biosynthesis from 8-amino-7-oxononanoate III
- (4R,5S)-dethiobiotin + H(+) + ADP + phosphate <-> (7R,8S)-8-amino-7-(carboxyamino)nonanoate + ATP in the generic compartment 1. mnxr194125, encoded by bioD;slr0523.

Alanine and Aspartate Metabolism
- D-alanine <-> L-alanine in the generic compartment 1. mnxr95693 (EC 2.6.1.21, 5.1.1.1), encoded by alr;slr0827.

Cysteine Metabolism
- hydrogen sulfide + O-acetyl-L-serine <-> acetate + L-cysteine in the generic compartment 1. mnxr97007 (EC 2.5.1.47, 2.5.1.65), encoded by cysK;slr1842.

Glycerophospholipid metabolism
- NADH + H(+) + dihydroxyacetone phosphate <-> sn-glycerol 3-phosphate + NAD(+) in the generic compartment 1. mnxr99876 (EC 1.1.1.8, 1.1.1.94, 1.1.5.3), encoded by gpsA;slr1755.